Cardiolipin Biosynthesis CL(10:0/15:0/22:1(9Z)/23:1(9Z)) (SMP0004093, PW004891)

Organism: Saccharomyces cerevisiae
Category: Metabolic

Summary:
The biosynthesis of cardiolipin (CL) begins in the endoplasmic reticulum. Glycerone phosphate interacts with an NADPH resulting in the release of NADP and glycerol 3-phosphate. Glycerol 3-phosphate reacts with glycerol-3-phosphate O-acyltransferase resulting in the release of 1-acyl-sn-glycerol 3-phosphate (lysophosphatidic acid or LysoPA). The resulting compound reacts with an acyl-CoA via lysophosphatidate acyltransferase, resulting in the release of a phosphatidic acid (PA or 1,2-diacyl-sn-glycerol 3-phosphate). Phosphatidic acid is transported to the mitochondrial outer membrane. Once in, it gets transported into the mitochondrial inner membrane. The phosphatidic acid reacts with cytidine triphosphate through a phosphatidate cytidyltransferase resulting in the release of a CDP-diacylglycerol (CDP-DG). The resulting compound reacts with a glycerol 3-phosphate through a CDP-diacylglycerol-glycerol-3-phosphate 3-phosphatidyltransferase resulting in the release of cytidine monophosphate and phosphatidylglycerophosphate (PGP). PGP reacts with phosphatidylglycerophosphatase GEP4 resulting in the release of phosphatidylglycerol (PG). PG reacts with a CDP-DG through a cardiolipin synthase resulting in the release of CL and cytidine monophosphate. Cardiolipin remodelling begins with the removal of an acyl chain to form 1-monolysocardiolipin (1-MLCL) via the lipase Cld1p. This is followed by the enzyme Taz1p transferring an acyl chain from a phospholipid (e.g. phosphatidylcholine) to reform cardiolipin.

Reactions and transport:
1. Hydrogen Ion + Glycerone phosphate + NADPH => NADP + Glycerol 3-phosphate
2. (2E)-Hexadecenoyl-CoA + Glycerol 3-phosphate => Coenzyme A + 1-palmitoylglycerol 3-phosphate; enzyme: Glycerol-3-phosphate O-acyltransferase (GPT2, SCT1)
3. Palmityl-CoA + 1-palmitoylglycerol 3-phosphate => Coenzyme A + PA(10:0/15:0); enzyme: oleoyl-CoA: lysophosphatidate acyltransferase (LOA1, ALE1, TGL4, SLC1, TGL5)
4. Transport: PA(10:0/15:0) [Endoplasmic Reticulum] => PA(10:0/15:0) [Mitochondrial Outer Membrane]; transporter: ERMES COMPLEX (MMM1, MDM12, MDM10, MDM34)
5. Transport: PA(10:0/15:0) [Mitochondrial Outer Membrane] => PA(10:0/15:0) [Inner Membrane]; transporter: Ups1/Mdm35p heterodimer (UPS1, MDM35)
6. PA(10:0/15:0) + Cytidine triphosphate + Hydrogen Ion => CDP-DG(10:0/15:0) + Pyrophosphate; enzyme: Phosphatidate cytidylyltransferase (CDS1, TAM41); EC 2.7.7.41
7. CDP-DG(10:0/15:0) + Glycerol 3-phosphate => Cytidine monophosphate + PGP(16:0/16:0) + Hydrogen Ion; enzyme: CDP-diacylglycerol--glycerol-3-phosphate 3-phosphatidyltransferase (PGS1); EC 2.7.8.5
8. Water + PGP(16:0/16:0) => PG(16:0/16:0) + Phosphate; enzyme: Phosphatidylglycerophosphatase GEP4, mitochondrial (GEP4); EC 3.1.3.27
9. PG(16:0/16:0) + CDP-DG(22:1(9Z)/23:1(9Z)) => Cytidine monophosphate + Hydrogen Ion + CL(10:0/15:0/22:1(9Z)/23:1(9Z)); enzyme: Cardiolipin synthase (CMP-forming) (CRD1); EC 2.7.8.41
10. CL(10:0/15:0/22:1(9Z)/23:1(9Z)) => CL(10:0/15:0/22:1(9Z)/23:1(9Z)) (the change is not specified)
11. CL(10:0/15:0/22:1(9Z)/23:1(9Z)) => 1-MLCL(0:0/16:0/16:0/16:0); enzyme: lipase Cldp1 (CENPK1137D_3078)
12. 1-MLCL(0:0/16:0/16:0/16:0) => 2-MLCL(16:0/16:0/16:0/0:0)
13. 2-MLCL(16:0/16:0/16:0/0:0) => 2-MLCL(16:0/16:0/16:0/0:0) (the change is not specified)
14. 2-MLCL(16:0/16:0/16:0/0:0) => CL(10:0/15:0/22:1(9Z)/23:1(9Z)); enzyme: transacylase Taz1p (CENPK1137D_1833)

Proteins:
Glycerol-3-phosphate O-acyltransferase 2 (GPT2, P36148); Glycerol-3-phosphate O-acyltransferase 1 (SCT1, P32784); acyl-CoA:lyso-phospholipid acyltransferase (ALE1, Q08548); Probable 1-acyl-sn-glycerol-3-phosphate acyltransferase (SLC1, P33333); Lipase 4 (TGL4, P36165); Lysophosphatidic acid:oleoyl-CoA acyltransferase 1 (LOA1, Q06508); Lipase 5 (TGL5, Q12043); CDP-diacylglycerol--glycerol-3-phosphate 3-phosphatidyltransferase (PGS1, P25578); Phosphatidate cytidylyltransferase, mitochondrial (TAM41, P53230); Phosphatidylglycerophosphatase GEP4, mitochondrial (GEP4, P38812); Protein UPS1, mitochondrial (UPS1, Q05776); Mitochondrial distribution and morphology protein 34 (MDM34, P53083); Phosphatidate cytidylyltransferase (CDS1, P38221); Mitochondrial distribution and morphology protein 35 (MDM35, O60200); Maintenance of mitochondrial morphology protein 1 (MMM1, P41800); Mitochondrial distribution and morphology protein 10 (MDM10, P18409); Mitochondrial distribution and morphology protein 12 (MDM12, Q92328); Cardiolipin synthase (CMP-forming) (CRD1, Q07560); lipase Cldp1 (CENPK1137D_3078, N1P9W4); transacylase Taz1p (CENPK1137D_1833, N1NWI7)

Metabolites:
(2E)-Hexadecenoyl-CoA; 1-MLCL(0:0/16:0/16:0/16:0); 1-palmitoylglycerol 3-phosphate; 2-MLCL(16:0/16:0/16:0/0:0); CDP-DG(10:0/15:0); CDP-DG(22:1(9Z)/23:1(9Z)); CL(10:0/15:0/22:1(9Z)/23:1(9Z)); Coenzyme A; Cytidine monophosphate; Cytidine triphosphate; Glycerol 3-phosphate; Glycerone phosphate; Hydrogen Ion; NADP; NADPH; PA(10:0/15:0); PG(16:0/16:0); PGP(16:0/16:0); Palmityl-CoA; Phosphate; Pyrophosphate; Water